One subsystem of NP_bin_67_pep (JianfengLiu1/Biohydrogen_GEMs_iMeta), a genome-scale metabolic model of an organism or community that the file does not name: 11 reactions and 5 genes.
The model file names no subsystems; reactions are grouped by the subsystem or pathway that their identifiers have in BiGG, VMH, KEGG or MetaCyc, so a group may be only a fragment of its pathway.

reaction | equation | compartment | EC | gene rule | PMID
D-alanine-D-alanine dipeptidase | D-Alanyl-D-alanine + H2O => 2 D-Alanine | cytosol | 3.4.13.22 | NP_bin_67_GM000499 | -
Murein D,D-endopeptidase (murein4px4px4p) (periplasm) | H2O + Three disacharide linked murein units (tetrapeptide crosslinked tetrapeptide (A2pm->D-ala) & tetrapeptide corsslinked tetrapeptide (A2pm->D-ala)) (middle of chain) => Three disacharide linked murein units (tetrapeptide crosslinked tetrapeptide (A2pm->D-ala), one uncrosslinked tetrapaptide) (middle of chain) | periplasm | - | - | -
Murein lytic transglycosylase (murein4px4p4p) (periplasm) | Three disacharide linked murein units (tetrapeptide crosslinked tetrapeptide (A2pm->D-ala), one uncrosslinked tetrapaptide) (middle of chain) => N-Acetyl-D-glucosamine(anhydrous)N-Acetylmuramyl-tetrapeptide + Two disacharide linked murein units, tetrapeptide corsslinked tetrapeptide (A2pm->D-ala) (middle of chain) | periplasm | - | NP_bin_67_GM001830 | -
N-Acetyl-D-glucosamine(anhydrous)N-Acetylmuramyl-tetrapeptide amidase (periplasm) | N-Acetyl-D-glucosamine(anhydrous)N-Acetylmuramyl-tetrapeptide + H2O => L-alanine-D-glutamate-meso-2,6-diaminoheptanedioate-D-alanine + N-Acetyl-D-glucosamine(anhydrous)N-Acetylmuramic acid | periplasm | - | - | -
Murein D,D-endopeptidase (murein4px4p) (periplasm) | H2O + Two disacharide linked murein units, tetrapeptide corsslinked tetrapeptide (A2pm->D-ala) (middle of chain) => Two linked disacharide tetrapeptide murein units (uncrosslinked, middle of chain) | periplasm | - | - | -
Murein lytic transglycosylase (murein4p4p) (periplasm) | Two linked disacharide tetrapeptide murein units (uncrosslinked, middle of chain) => 2 N-Acetyl-D-glucosamine(anhydrous)N-Acetylmuramyl-tetrapeptide | periplasm | - | NP_bin_67_GM001830 | -
Murein L,D-endopeptidase (murein5px3p) (periplasm) | H2O + Two disacharide linked murein units, pentapeptide corsslinked tripeptide (A2pm->A2pm) (middle of chain) => Two linked disacharide pentapeptide and tripeptide murein units (uncrosslinked, middle of chain) | periplasm | - | - | -
Murein lytic transglycosylase (murein4p3p) (periplasm) | Two linked disacharide tetrapeptide and tripeptide murein units (uncrosslinked, middle of chain) => N-Acetyl-D-glucosamine(anhydrous)N-Acetylmuramyl-tripeptide + N-Acetyl-D-glucosamine(anhydrous)N-Acetylmuramyl-tetrapeptide | periplasm | - | NP_bin_67_GM001830 | -
N-Acetyl-D-glucosamine(anhydrous)N-Acetylmuramyl-tripeptide amidase (periplasm) | N-Acetyl-D-glucosamine(anhydrous)N-Acetylmuramyl-tripeptide + H2O => L-alanine-D-glutamate-meso-2,6-diaminoheptanedioate + N-Acetyl-D-glucosamine(anhydrous)N-Acetylmuramic acid | periplasm | - | - | -
Tripeptide (LalaDgluMdap) transport via ABC system (periplasm) | L-alanine-D-glutamate-meso-2,6-diaminoheptanedioate [periplasm] + ATP [cytosol] + H2O [cytosol] => L-alanine-D-glutamate-meso-2,6-diaminoheptanedioate [cytosol] + ADP [cytosol] + H+ [cytosol] + Phosphate [cytosol] | several | - | NP_bin_67_GM001584 or (NP_bin_67_GM001584 and NP_bin_67_GM001585) or (NP_bin_67_GM001584 and NP_bin_67_GM001586) | -
UDP-N-acetylmuramate:L-alanyl-gamma-D-glutamyl-meso-diaminopimelate ligase | L-alanine-D-glutamate-meso-2,6-diaminoheptanedioate + ATP + UDP-N-acetylmuramate => ADP + H+ + Phosphate + UDP-N-acetylmuramoyl-L-alanyl-D-gamma-glutamyl-meso-2,6-diaminopimelate | cytosol | - | - | -

Subsystem: Murein Recycling